One subsystem of EMBL GEMs Enterococcus faecalis 13 SD W 01, a genome-scale metabolic model of Enterococcus faecalis 13 SD W 01: 10 reactions and 8 genes.
The model file names no subsystems; reactions are grouped by the subsystem or pathway that their identifiers have in BiGG, VMH, KEGG or MetaCyc, so a group may be only a fragment of its pathway.

reaction | equation | compartment | EC | gene rule | PMID
Calcium transport via ABC system | ATP [cytosol] + H2O [cytosol] + Calcium [extracellular space] -> ADP [cytosol] + Calcium [cytosol] + H+ [cytosol] + Phosphate [cytosol] | several | 3.6.3.8 | WP_016625536.1 | -
Glycerol-3-phosphate dehydrogenase (ubiquinone-8) | Glycerol 3-phosphate + Ubiquinone-8 -> Dihydroxyacetone phosphate + Ubiquinol-8 | cytosol | - | WP_016625855.1 | -
Glycerol-3-phosphate dehydrogenase (menaquinone-8) | Glycerol 3-phosphate + Menaquinone 8 -> Dihydroxyacetone phosphate + Menaquinol 8 | cytosol | - | WP_016625855.1 | -
Nitrate reductase (Ubiquinol-8) (periplasm) | 2 H+ [cytosol] + Nitrate [cytosol] + Ubiquinol-8 [cytosol] -> H2O [cytosol] + Nitrite [cytosol] + Ubiquinone-8 [cytosol] + 2 H+ [periplasm] | several | - | - | -
Pyruvate oxidase | H2O + Pyruvate + Ubiquinone-8 -> Acetate + CO2 + Ubiquinol-8 | cytosol | - | WP_034861235.1 | -
QRr | H+ + NADPH + Ubiquinone -> NADP+ + Ubiquinol | cytosol | - | WP_016623344.1 | -
Succinate dehyrdogenase | FADH2 + Ubiquinone-8 -> FAD + Ubiquinol-8 | cytosol | - | - | -
Thioredoxin reductase (NADPH) | H+ + NADPH + Oxidized thioredoxin -> NADP+ + Reduced thioredoxin | cytosol | 1.8.1.9 | WP_016623515.1 or WP_016623616.1 or WP_016625491.1 or WP_016625730.1 | -
Dimethyl sulfoxide reductase (Demethylmenaquinol 8) | 2-Demethylmenaquinol 8 [cytosol] + Dimethyl sulfoxide [extracellular space] -> 2-Demethylmenaquinone 8 [cytosol] + Dimethyl sulfide [extracellular space] + H2O [extracellular space] | several | - | - | -
Glycerol-3-phosphate dehydrogenase (demethylmenaquinone-8) | 2-Demethylmenaquinone 8 + Glycerol 3-phosphate -> 2-Demethylmenaquinol 8 + Dihydroxyacetone phosphate | cytosol | 1.1.99.5 | WP_016625855.1 | -

Subsystem: Oxidative Phosphorylation